One subsystem of Lactobacillus crispatus strain VMC5 (Tjmoutinho/Lactobacillus), a genome-scale metabolic model of Lactobacillus crispatus: 6 reactions and 2 genes.
The model file names no subsystems; reactions are grouped by the subsystem or pathway that their identifiers have in BiGG, VMH, KEGG or MetaCyc, so a group may be only a fragment of its pathway.

- H2O + Taurochenodeoxycholate ⇌ Taurine + Chenodiol in the cytosol. chenodeoxycholoyltaurine amidohydrolase (EC 3.5.1.24, 3.5.1.74), encoded by 47770_._31_._peg_._1764.
- H2O + Taurocholate ⇌ Taurine + Cholate in the cytosol. Taurocholate amidohydrolase (EC 3.5.1.24), encoded by 47770_._31_._peg_._1764.
- H2O + Glycocholate ⇌ Glycine + Cholate in the cytosol. Glycocholate amidohydrolase (EC 3.5.1.24), encoded by 47770_._31_._peg_._1764.
- H2O + Glycochenodeoxycholate ⇌ Glycine + Chenodiol in the cytosol. Glycochenodeoxycholate amidohydrolase (EC 3.5.1.24), encoded by 47770_._31_._peg_._1764.
- Propionyl-CoA + Choloyl-CoA ⇌ CoA + 3alpha,7alpha,12alpha-Trihydroxy-5beta-24-oxocholestanoyl-CoA in the cytosol. 3alpha,7alpha,12alpha-trihydroxy-5beta-cholanoyl-CoA:propanoyl-CoA C-acyltransferase (EC 2.3.1.176), encoded by 47770_._31_._peg_._52.
- Propionyl-CoA + Chenodeoxycholoyl-CoA ⇌ CoA + 3alpha,7alpha-Dihydroxy-5beta-24-oxocholestanoyl-CoA in the cytosol. Propanoyl-CoA:acetyl-CoA C-acyltransferase (EC 2.3.1.176), encoded by 47770_._31_._peg_._52.

Genes: 47770_._31_._peg_._1764, 47770_._31_._peg_._52

Subsystem: Primary bile acid biosynthesis